EMBL GEMs Streptomyces albus DSM 41398: Cofactor and Prosthetic Group Biosynthesis
Organism: Streptomyces albus DSM 41398
131 reactions and 129 genes.
The model file names no subsystems; reactions are grouped by the subsystem or pathway that their identifiers have in BiGG, VMH, KEGG or MetaCyc, so a group may be only a fragment of its pathway.

reaction | equation | compartment | EC | gene rule | PMID
4-Hydroxy-L-threonine kinase | 4-Hydroxy-L-threonine + ATP => ADP + H+ + O-Phospho-4-hydroxy-L-threonine | cytosol | 2.7.1 | - | -
O-Phospho-4-hydroxy-L-threonine:2-oxoglutarate aminotransferase | L-Glutamate + 2-Oxo-3-hydroxy-4-phosphobutanoate <=> 2-Oxoglutarate + O-Phospho-4-hydroxy-L-threonine | cytosol | 2.6.1.52 | WP_040252278.1 | -
2-succinyl-5-enolpyruvyl-6-hydroxy-3-cyclohexene-1-carboxylate synthase | 2-Oxoglutarate + H+ + Isochorismate => 2-succinyl-5-enolpyruvyl-6-hydroxy-3-cyclohexene-1-carboxylate + CO2 | cytosol | 2.2.1.9 | - | -
2-succinyl-6-hydroxy-2,4-cyclohexadiene 1-carboxylate synthase | 2-succinyl-5-enolpyruvyl-6-hydroxy-3-cyclohexene-1-carboxylate => 2-Succinyl-6-hydroxy-2,4-cyclohexadiene-1-carboxylate + Pyruvate | cytosol | 4.2.99.20 | WP_040249120.1 | -
O-succinylbenzoate-CoA synthase | 2-Succinyl-6-hydroxy-2,4-cyclohexadiene-1-carboxylate => H2O + O-Succinylbenzoate | cytosol | 4.2.1.113 | WP_052482091.1 | -
O-succinylbenzoate-CoA ligase | ATP + CoA + O-Succinylbenzoate => AMP + Diphosphate + O-Succinylbenzoyl-CoA | cytosol | 6.2.1.26 | WP_040246088.1 | -
1,4-dihydroxy-2-napthoyl-CoA synthase | H+ + O-Succinylbenzoyl-CoA => 1,4-dihydroxy-2-napthoyl-CoA + H2O | cytosol | - | WP_040255446.1 | -
1,4-dihydroxy-2-napthoyl-CoA thioesterase | 1,4-dihydroxy-2-napthoyl-CoA + H2O => CoA + 1,4-Dihydroxy-2-naphthoate + H+ | cytosol | - | - | -
1,4-dihydroxy-2-naphthoate octaprenyltransferase | 1,4-Dihydroxy-2-naphthoate + H+ + All-trans-Octaprenyl diphosphate => 2-Demethylmenaquinol 8 + CO2 + Diphosphate | cytosol | 2.5.1.74 | WP_040249704.1 and WP_078844907.1 | -
Naphthoate synthase | O-Succinylbenzoyl-CoA => CoA + 1,4-Dihydroxy-2-naphthoate | cytosol | 4.1.3.36 | WP_040255446.1 | -
1-deoxy-D-xylulose 5-phosphate synthase | Glyceraldehyde 3-phosphate + H+ + Pyruvate => CO2 + 1-deoxy-D-xylulose 5-phosphate | cytosol | 2.2.1.7 | WP_040246586.1 | -
1-deoxy-D-xylulose reductoisomerase | 1-deoxy-D-xylulose 5-phosphate + H+ + NADPH => 2-C-methyl-D-erythritol 4-phosphate + NADP+ | cytosol | 1.1.1.267 | WP_040247668.1 | -
2-C-methyl-D-erythritol 4-phosphate cytidylyltransferase | 2-C-methyl-D-erythritol 4-phosphate + CTP + H+ => 4-(cytidine 5'-diphospho)-2-C-methyl-D-erythritol + Diphosphate | cytosol | 2.7.7.60 | WP_040252055.1 | -
4-(cytidine 5'-diphospho)-2-C-methyl-D-erythritol kinase | 4-(cytidine 5'-diphospho)-2-C-methyl-D-erythritol + ATP => 2-phospho-4-(cytidine 5'-diphospho)-2-C-methyl-D-erythritol + ADP + H+ | cytosol | 2.7.1.148 | WP_040252496.1 | -
2-C-methyl-D-erythritol 2,4-cyclodiphosphate synthase | 2-phospho-4-(cytidine 5'-diphospho)-2-C-methyl-D-erythritol => 2-C-methyl-D-erythritol 2,4-cyclodiphosphate + CMP | cytosol | 4.6.1.12 | WP_040252058.1 | -
2C-methyl-D-erythritol 2,4 cyclodiphosphate dehydratase | 2-C-methyl-D-erythritol 2,4-cyclodiphosphate + NADH => 1-hydroxy-2-methyl-2-(E)-butenyl 4-diphosphate + H2O + NAD+ | cytosol | - | WP_078844776.1 | -
1-hydroxy-2-methyl-2-(E)-butenyl 4-diphosphate reductase (dmpp) | H+ + 1-hydroxy-2-methyl-2-(E)-butenyl 4-diphosphate + NADH => Dimethylallyl diphosphate + H2O + NAD+ | cytosol | 1.17.1.2 | WP_040254537.1 or WP_052482218.1 | -
Dimethylallyltranstransferase | Dimethylallyl diphosphate + Isopentenyl diphosphate => Geranyl diphosphate + Diphosphate | cytosol | 2.5.1.1 | WP_040246818.1 or WP_040252544.1 or WP_078845317.1 | -
Geranyltranstransferase | Geranyl diphosphate + Isopentenyl diphosphate => Farnesyl diphosphate + Diphosphate | cytosol | 2.5.1.10 | WP_040246818.1 or WP_040252544.1 or WP_040253271.1 or WP_040255369.1 | -
Octaprenyl pyrophosphate synthase | Farnesyl diphosphate + 5 Isopentenyl diphosphate => All-trans-Octaprenyl diphosphate + 5 Diphosphate | cytosol | 2.5.1.90 | WP_040252544.1 | -
Isopentenyl-diphosphate D-isomerase | Isopentenyl diphosphate <=> Dimethylallyl diphosphate | cytosol | 5.3.3.2 | WP_040254901.1 or WP_040258546.1 | -
1-hydroxy-2-methyl-2-(E)-butenyl 4-diphosphate reductase (ipdp) | H+ + 1-hydroxy-2-methyl-2-(E)-butenyl 4-diphosphate + NADH => H2O + Isopentenyl diphosphate + NAD+ | cytosol | 1.17.1.2 | WP_040254537.1 or WP_052482218.1 | -
Thiazole phosphate synthesis | ATP + L-Cysteine + 1-deoxy-D-xylulose 5-phosphate + L-Tyrosine => 4-Methyl-5-(2-phosphoethyl)-thiazole + L-Alanine + AMP + CO2 + H+ + H2O + Diphosphate + 4-Hydroxy-benzyl alcohol | cytosol | - | WP_040254350.1 or WP_052482633.1 | -
Thiamine-phosphate diphosphorylase | 2-Methyl-4-amino-5-hydroxymethylpyrimidine diphosphate + 4-Methyl-5-(2-phosphoethyl)-thiazole + H+ => Diphosphate + Thiamin monophosphate | cytosol | 2.5.1.3 | WP_040247830.1 or WP_040254358.1 | -
Thiamine-phosphate kinase | ATP + Thiamin monophosphate => ADP + Thiamine diphosphate | cytosol | 2.7.4.16 | WP_040247834.1 | -
Acidphosphatase | 2 H2O + Thiamine diphosphate => H+ + 2 Phosphate + Thiamin | cytosol | 3.1.3.2 | WP_040256826.1 | -
Thiamine kinase | ATP + Thiamin => ADP + H+ + Thiamin monophosphate | cytosol | 2.7.1.89 | - | -
Alanine transaminase | L-Alanine + Pyridoxal 5'-phosphate => Pyridoxamine 5'-phosphate + Pyruvate | cytosol | - | WP_078844921.1 | -
Hypothetical enyme | H2O + Pyridoxamine 5'-phosphate => Phosphate + Pyridoxamine | cytosol | 3.1.3.74 | WP_040249071.1 | -
Pyridoxamine 5'-phosphate oxidase | H2O + O2 + Pyridoxamine 5'-phosphate => Hydrogen peroxide + Ammonium + Pyridoxal 5'-phosphate | cytosol | 1.4.3.5 | WP_040246018.1 or WP_078845080.1 | -
D-alanine transaminase | D-Alanine + Pyridoxal 5'-phosphate => Pyridoxamine 5'-phosphate + Pyruvate | cytosol | - | WP_078844921.1 | -
Pyridoxal 5-phosphate phosphatase | H2O + Pyridoxal 5'-phosphate => Phosphate + Pyridoxal | cytosol | 3.1.3.74 | WP_040249071.1 or WP_078845445.1 | -
Pyridoxal kinase | ATP + Pyridoxal => ADP + H+ + Pyridoxal 5'-phosphate | cytosol | 2.7.1.35 | - | -
4-amino-4-deoxychorismate synthase | Chorismate + L-Glutamine => 4-amino-4-deoxychorismate + L-Glutamate | cytosol | 2.6.1.85 | WP_040255053.1 and WP_040257349.1 | -
4-aminobenzoate synthase | 4-amino-4-deoxychorismate => 4-Aminobenzoate + H+ + Pyruvate | cytosol | 4.1.3.38 | WP_040255261.1 | -
Dihydropteroate synthase | 4-Aminobenzoate + 6-hydroxymethyl-dihydropterin pyrophosphate => Dihydropteroate + Diphosphate | cytosol | 2.5.1.15 | WP_040248657.1 or WP_078844923.1 | -
Dihydrofolate synthase | ATP + Dihydropteroate + L-Glutamate => ADP + 7,8-Dihydrofolate + H+ + Phosphate | cytosol | 6.3.2.17 | WP_040253622.1 | -
Dihydrofolate reductase | 7,8-Dihydrofolate + H+ + NADPH <=> NADP+ + 5,6,7,8-Tetrahydrofolate | cytosol | 1.5.1.3 | - | -
Gamma-glutamylcysteine synthetase | ATP + L-Cysteine + L-Glutamate => ADP + Gamma-L-Glutamyl-L-cysteine + H+ + Phosphate | cytosol | 6.3.2.2 | WP_040255609.1 | -
Glutathione synthetase | ATP + Gamma-L-Glutamyl-L-cysteine + Glycine => ADP + Reduced glutathione + H+ + Phosphate | cytosol | 6.3.2.3 | - | -
Formaldehyde glutathione ligase (spontaneous) | Formaldehyde + Reduced glutathione <=> Hydroxymethylglutathione | cytosol | 4.4.1.22 | none (spontaneous) | -
Formaldehyde dehydrogenase | Hydroxymethylglutathione + NAD+ <=> S-Formylglutathione + H+ + NADH | cytosol | 1.1.1, 1.1.1.284 | WP_040258424.1 | -
S-Formylglutathione hydralase | S-Formylglutathione + H2O => Formate + Reduced glutathione + H+ | cytosol | 3.1.2.12 | WP_040254044.1 | -
Glutathione oxidoreductase | Oxidized glutathione + H+ + NADPH <=> 2 Reduced glutathione + NADP+ | cytosol | 1.8.1.7 | WP_040255310.1 | -
Glutamyl-tRNA synthetase | ATP + L-Glutamate + TRNA (Glu) => AMP + L-Glutamyl-tRNA(Glu) + Diphosphate | cytosol | 6.1.1.24 | - | -
Glutamyl-tRNA reductase | L-Glutamyl-tRNA(Glu) + H+ + NADPH => L-Glutamate 1-semialdehyde + NADP+ + TRNA (Glu) | cytosol | 1.2.1.70 | WP_040249828.1 | -
Glutamate-1-semialdehyde aminotransferase | L-Glutamate 1-semialdehyde <=> 5-Amino-4-oxopentanoate | cytosol | 5.4.3.8 | WP_052482274.1 | -
Porphobilinogen synthase | 2 5-Amino-4-oxopentanoate => H+ + 2 H2O + Porphobilinogen | cytosol | 4.2.1.24 | WP_040249822.1 | -
Hydroxymethylbilane synthase | H2O + 4 Porphobilinogen => Hydroxymethylbilane + 4 Ammonium | cytosol | 4.3.1.8 | WP_040249827.1 | -
Uroporphyrinogen-III synthase | Hydroxymethylbilane => H2O + Uroporphyrinogen III | cytosol | 4.2.1.75 | WP_040249253.1 or WP_040249824.1 | -
Uroporphyrinogen methyltransferase | 2 S-Adenosyl-L-methionine + Uroporphyrinogen III => 2 S-Adenosyl-L-homocysteine + Dihydrosirohydrochlorin + H+ | cytosol | 2.1.1.107 | WP_040255045.1 | -
Sirohydrochlorin dehydrogenase (NAD) | Dihydrosirohydrochlorin + NAD+ => H+ + NADH + Sirohydrochlorin | cytosol | 1.3.1.76 | WP_040255045.1 | -
Sirohydrochlorin ferrochelatase | Fe2+ + Sirohydrochlorin => 3 H+ + Siroheme | cytosol | 4.99.1.4 | WP_040255045.1 | -
SHCHD3 | Dihydrosirohydrochlorin + NAD+ => H+ + NADH + Sirohydrochlorin 2 | cytosol | - | WP_040255045.1 | -
Uroporphyrinogen decarboxylase (uroporphyrinogen III) | 4 H+ + Uroporphyrinogen III => 4 CO2 + Coproporphyrinogen III | cytosol | 4.1.1.37 | WP_040246575.1 | -
Coproporphyrinogen oxidase (O2 required) | Coproporphyrinogen III + 2 H+ + O2 => 2 CO2 + 2 H2O + Protoporphyrinogen IX | cytosol | 1.3.3.3 | WP_040248160.1 or WP_052482581.1 | -
Protoporphyrinogen oxidase (aerobic) | 1.5 O2 + Protoporphyrinogen IX => 3 H2O + Protoporphyrin | cytosol | 1.3.3.4 | WP_040246568.1 or WP_040246828.1 or WP_078844818.1 | -
Ferrochelatase | Fe2+ + Protoporphyrin => 2 H+ + Protoheme | cytosol | 4.99.1.1 | WP_040247345.1 | -
Oxygen Independent coproporphyrinogen-III oxidase | 2 S-Adenosyl-L-methionine + Coproporphyrinogen III => 2 CO2 + 2 5'-Deoxyadenosine + 2 L-Methionine + Protoporphyrinogen IX | cytosol | 1.3.99.22 | WP_040248160.1 | -
5'-deoxyadenosine nuclosidase | 5'-Deoxyadenosine + H2O => 5'-deoxyribose + Adenine | cytosol | - | - | -
S-adenosylmethione:2-demethylmenaquinone methyltransferase | 2-Demethylmenaquinone 8 + S-Adenosyl-L-methionine => S-Adenosyl-L-homocysteine + H+ + Menaquinone 8 | cytosol | - | WP_040246379.1 | -
4-amino-2-methyl-5-phosphomethylpyrimidine synthetase | 5-amino-1-(5-phospho-D-ribosyl)imidazole + H2O + NAD+ => 4-Amino-2-methyl-5-phosphomethylpyrimidine + 2 Formate + 3 H+ + NADH | cytosol | - | WP_040251372.1 | -
Phosphomethylpyrimidine kinase | 4-Amino-2-methyl-5-phosphomethylpyrimidine + ATP => 2-Methyl-4-amino-5-hydroxymethylpyrimidine diphosphate + ADP | cytosol | 2.7.4.7 | WP_040247830.1 | -
Aspartate 1-decarboxylase | L-Aspartate + H+ => Beta-Alanine + CO2 | cytosol | 4.1.1.15 | WP_040255573.1 or WP_052482644.1 | -
Pantothenate synthase | Beta-Alanine + ATP + (R)-Pantoate => AMP + H+ + (R)-Pantothenate + Diphosphate | cytosol | 6.3.2.1 | WP_040258407.1 or WP_078844920.1 | -
Pantothenate kinase | ATP + (R)-Pantothenate => D-4'-Phosphopantothenate + ADP + H+ | cytosol | 2.7.1.33 | WP_040249951.1 or WP_040252728.1 | -
Phosphopantothenate-cysteine ligase | D-4'-Phosphopantothenate + CTP + L-Cysteine => N-((R)-4-Phosphopantothenoyl)-L-cysteine + CMP + H+ + Diphosphate | cytosol | 6.3.2.5 | WP_078845286.1 | -
Phosphopantothenoylcysteine decarboxylase | N-((R)-4-Phosphopantothenoyl)-L-cysteine + H+ => CO2 + Pantetheine 4'-phosphate | cytosol | 4.1.1.36 | WP_078845286.1 | -
Pantetheine-phosphate adenylyltransferase | ATP + H+ + Pantetheine 4'-phosphate => Dephospho-CoA + Diphosphate | cytosol | 2.7.7.3 | WP_078844783.1 | -
Dephospho-CoA kinase | ATP + Dephospho-CoA => ADP + CoA + H+ | cytosol | 2.7.1.24 | WP_040254543.1 | -
L-aspartate oxidase | L-Aspartate + Fumarate => H+ + Iminoaspartate + Succinate | cytosol | 1.5.99 | WP_052482288.1 | -
Quinolinate synthase | Dihydroxyacetone phosphate + Iminoaspartate => 2 H2O + Phosphate + Quinolinate | cytosol | 2.5.1.72 | WP_040254271.1 | -
Nicotinate-nucleotide diphosphorylase (carboxylating) | 2 H+ + 5-Phospho-alpha-D-ribose 1-diphosphate + Quinolinate => CO2 + Nicotinate D-ribonucleotide + Diphosphate | cytosol | 2.4.2.19 | WP_040249953.1 | -
Biotin synthase | Dethiobiotin + 2 Sulfur <=> Biotin + Hydrogen sulfide | cytosol | 2.8.1.6 | WP_040255248.1 | -
Cobinamide adenyltransferase | ATP + Cobinamide + H+ <=> Adenosyl cobinamide + Inorganic triphosphate | cytosol | 2.5.1.17 | WP_040254692.1 | -
Cob(I)alamin adenosyltransferase | ATP + Cob(I)alamin + H+ <=> Adenosylcobalamin + Inorganic triphosphate | cytosol | 2.5.1.17 | WP_040254692.1 | -
Cobinamide adenyltransferase | ATP + Cobinamide + H2O => Adenosyl cobinamide + Phosphate + Diphosphate | cytosol | - | - | -
Cob(I)alamin adenosyltransferase | ATP + Cob(I)alamin + H2O => Adenosylcobalamin + Phosphate + Diphosphate | cytosol | 2.5.1.17 | - | -
3,4-Dihydroxy-2-butanone-4-phosphate synthase | D-Ribulose 5-phosphate => 3,4-dihydroxy-2-butanone 4-phosphate + Formate + H+ | cytosol | 4.1.99.12 | WP_078845287.1 | -
Riboflavin synthase | 4-(1-D-Ribitylamino)-5-aminouracil + 3,4-dihydroxy-2-butanone 4-phosphate => 6,7-Dimethyl-8-(1-D-ribityl)lumazine + 2 H2O + Phosphate | cytosol | 2.5.1.78 | WP_040255129.1 and WP_040255131.1 | -
Riboflavin synthase | 2 6,7-Dimethyl-8-(1-D-ribityl)lumazine => 4-(1-D-Ribitylamino)-5-aminouracil + Riboflavin | cytosol | 2.5.1.9 | WP_040255129.1 and WP_040255131.1 | -
Riboflavin kinase | ATP + Riboflavin => ADP + FMN + H+ | cytosol | 2.7.1.26 | WP_040258436.1 or WP_078844773.1 | -
FMN adenylyltransferase | ATP + FMN + H+ => FAD + Diphosphate | cytosol | 2.7.7.2 | WP_078844773.1 | -
FMN reductase | FMN + H+ + NADH => Reduced FMN + NAD+ | cytosol | 1.5.1.42 | WP_040246872.1 or WP_040251624.1 or WP_040253843.1 or WP_078845020.1 | -
FMN reductase | FMN + H+ + NADPH => Reduced FMN + NADP+ | cytosol | 1.5.1.39 | WP_040246872.1 or WP_040251624.1 or WP_040253843.1 | -
Erythrose 4-phosphate dehydrogenase | D-Erythrose 4-phosphate + H2O + NAD+ <=> 4-Phospho-D-erythronate + 2 H+ + NADH | cytosol | 1.2.1.72 | - | -
Erythronate 4-phosphate (4per) dehydrogenase | 4-Phospho-D-erythronate + NAD+ <=> H+ + NADH + 2-Oxo-3-hydroxy-4-phosphobutanoate | cytosol | 1.1.1.290 | WP_078844748.1 | -
GDP diphosphokinase | ATP + GDP => AMP + H+ + Guanosine 3',5'-bis(diphosphate) | cytosol | 2.7.6.5 | WP_052482576.1 | -
Guanosine-3',5'-bis(diphosphate) 3'-diphosphatase | H2O + Guanosine 3',5'-bis(diphosphate) => GDP + Diphosphate | cytosol | 3.1.7.2 | WP_040249525.1 or WP_052482576.1 | -
Glutathione hydralase (periplasmic) | Reduced glutathione + H2O => Cys-Gly + L-Glutamate | periplasm | 3.4.19, 3.4.19.13 | WP_040246249.1 | -
GTP cyclohydrolase I | GTP + H2O => 2-Amino-4-hydroxy-6-(erythro-1,2,3-trihydroxypropyl)dihydropteridine triphosphate + Formate + H+ | cytosol | 3.5.4.16 | WP_040249992.1 | -
Dihydroneopterin triphosphate pyrophosphatase | 2-Amino-4-hydroxy-6-(erythro-1,2,3-trihydroxypropyl)dihydropteridine triphosphate + H2O => Dihydroneopterin monophosphate + H+ + Diphosphate | cytosol | 3.6.1.67 | WP_040246091.1 or WP_040257173.1 or WP_052482212.1 or WP_078844902.1 or WP_078845193.1 | -
Dihydroneopterin monophosphate dephosphorylase | Dihydroneopterin monophosphate + H2O => Dihydroneopterin + Phosphate | cytosol | 3.6.1.- | WP_040246945.1 or WP_040250190.1 or WP_078844902.1 | -
Dihydroneopterin aldolase reversible | Dihydroneopterin <=> 6-hydroxymethyl dihydropterin + Glycolaldehyde | cytosol | 4.1.2.25 | WP_078844924.1 | -
6-hydroxymethyl-dihydropterin pyrophosphokinase | 6-hydroxymethyl dihydropterin + ATP => 6-hydroxymethyl-dihydropterin pyrophosphate + AMP + H+ | cytosol | 2.7.6.3 | WP_040249987.1 | -
GTP cyclohydrolase II (25drapp) | GTP + 3 H2O => 2,5-Diamino-6-(ribosylamino)-4-(3H)-pyrimidinone 5'-phosphate + Formate + 2 H+ + Diphosphate | cytosol | 3.5.4.25 | WP_078845287.1 | -
Diaminohydroxyphosphoribosylaminopryrimidine deaminase (25drapp) | 2,5-Diamino-6-(ribosylamino)-4-(3H)-pyrimidinone 5'-phosphate + H+ + H2O => 5-Amino-6-(5'-phosphoribosylamino)uracil + Ammonium | cytosol | 3.5.4.26 | WP_040258472.1 | -
5-amino-6-(5-phosphoribosylamino)uracil reductase | 5-Amino-6-(5'-phosphoribosylamino)uracil + H+ + NADPH => 5-Amino-6-(5'-phosphoribitylamino)uracil + NADP+ | cytosol | 1.1.1.193 | WP_040246550.1 or WP_040258472.1 | -
Pyrimidine phosphatase | 5-Amino-6-(5'-phosphoribitylamino)uracil + H2O => 4-(1-D-Ribitylamino)-5-aminouracil + Phosphate | cytosol | 3.1.3.- | - | -
GTP diphosphokinase | ATP + GTP => AMP + Guanosine 3'-diphosphate 5'-triphosphate + H+ | cytosol | 2.7.6.5 | WP_040255081.1 | -
Guanosine 3'-diphosphate 5'-triphosphate 3'-diphosphatase | Guanosine 3'-diphosphate 5'-triphosphate + H2O => GTP + Diphosphate | cytosol | 3.1.7.2 | WP_040249525.1 or WP_052482576.1 | -
Guanosine-5'-triphosphate,3'-diphosphate diphosphatase | Guanosine 3'-diphosphate 5'-triphosphate + H2O => H+ + Phosphate + Guanosine 3',5'-bis(diphosphate) | cytosol | 3.6.1.40 | WP_040249514.1 | -
Hydroxymethylpyrimidine kinase (ATP) | 4-Amino-5-hydroxymethyl-2-methylpyrimidine + ATP => 4-Amino-2-methyl-5-phosphomethylpyrimidine + ADP + H+ | cytosol | 2.7.1.49 | WP_040247830.1 | -
Isochorismate synthase | Chorismate <=> Isochorismate | cytosol | 5.4.4.2 | WP_040246729.1 or WP_040253178.1 | -
Isochorismatase | H2O + Isochorismate => 2,3-Dihydro-2,3-dihydroxybenzoate + Pyruvate | cytosol | 3.3.2.1 | WP_040246728.1 or WP_040253177.1 | -
2,3-dihydro-2,3-dihydroxybenzoate dehydrogenase | 2,3-Dihydro-2,3-dihydroxybenzoate + NAD+ <=> 2,3-Dihydroxybenzoate + H+ + NADH | cytosol | 1.3.1.28 | WP_040250924.1 or WP_040253160.1 or WP_040253832.1 or WP_040255298.1 | -
2,3-dihydroxybenzoate adenylate synthase | 2,3-Dihydroxybenzoate + ATP + H+ => (2,3-Dihydroxybenzoyl)adenylate + Diphosphate | cytosol | 2.7.7.58 | WP_040256196.1 or WP_052482027.1 | -
Enterochelin synthase | 3 (2,3-Dihydroxybenzoyl)adenylate + 3 L-seryl-AMP => 6 AMP + Enterochelin + 9 H+ | cytosol | - | WP_040246357.1 | -
2,3-dihydroxybenzoate adenylate synthase | 2,3-Dihydroxybenzoate + ATP => (2,3-Dihydroxybenzoyl)adenylate + Diphosphate | cytosol | 2.7.7.58 | WP_052482027.1 | -
Lipoyl(octanoyl) transferase | H+ + Octanoyl-ACP (n-C8:0ACP) => Acyl carrier protein + Octanoate (protein bound) | cytosol | - | WP_040254231.1 | -
Lipoate synthase | [4Fe-4S] iron-sulfur cluster + 2 S-Adenosyl-L-methionine + H+ + NAD+ + Octanoate (protein bound) => [2Fe-2S] iron-sulfur cluster + 2 5'-Deoxyadenosine + 2 Fe2+ + Lipoate (protein bound) + 2 L-Methionine + NADH | cytosol | - | WP_040254229.1 | -
Biotin synthase | [2Fe-2S] iron-sulfur cluster + S-Adenosyl-L-methionine + Dethiobiotin => [2Fe-1S] desulfurated iron-sulfur cluster + Biotin + 5'-Deoxyadenosine + H+ + L-Methionine | cytosol | - | - | -
ISC [2Fe-2S] regeneration | [2Fe-1S] desulfurated iron-sulfur cluster + IscS with bound sulfur + IscU scaffold protein => 4 H+ + IscS sulfur acceptor protein + IscU with bound [2Fe-2S] cluster | cytosol | - | WP_040254636.1 and WP_040258331.1 | -
ISC Cysteine desulfuration | L-Cysteine + IscS sulfur acceptor protein => L-Alanine + IscS with bound sulfur | cytosol | - | WP_040248013.1 or WP_040258331.1 | -
ISC [2Fe-2S] Synthesis II | FADH2 + 2 Fe2+ + 2 IscS with bound sulfur + IscU with bound [2Fe-2S] cluster => FAD + 6 H+ + 2 IscS sulfur acceptor protein + IscU with two bound [2Fe-2S] clusters | cytosol | - | - | -
ISC [4Fe-4S] Reduction | FADH2 + 2 H+ + IscU with two bound [2Fe-2S] clusters => FAD + IscU with bound [4Fe-4S] cluster | cytosol | - | WP_040254636.1 | -
ISC [4Fe-4S] Transfer | 4 H+ + IscU with bound [4Fe-4S] cluster => [4Fe-4S] iron-sulfur cluster + IscU scaffold protein | cytosol | - | WP_040254273.1 and WP_040254636.1 | -
ISC [2Fe-2S] Transfer | 4 H+ + IscU with bound [2Fe-2S] cluster => [2Fe-2S] iron-sulfur cluster + IscU scaffold protein | cytosol | - | WP_040254273.1 and WP_040254636.1 | -
3-methyl-2-oxobutanoate hydroxymethyltransferase | 3-Methyl-2-oxobutanoate + H2O + 5,10-Methylenetetrahydrofolate => 2-Dehydropantoate + 5,6,7,8-Tetrahydrofolate | cytosol | 2.1.2.11 | WP_040254164.1 | -
2-dehydropantoate 2-reductase | 2-Dehydropantoate + H+ + NADPH => NADP+ + (R)-Pantoate | cytosol | 1.1.1.169 | WP_040247937.1 | -
NAD diphosphatase | H2O + NAD+ => AMP + 2 H+ + NMN | cytosol | 3.6.1.9 | WP_040247997.1 or WP_040248553.1 | -
Nicotinamide-nucleotide adenylyltransferase | ATP + H+ + NMN => NAD+ + Diphosphate | cytosol | 2.7.7.18 | WP_040254811.1 | -
NAD kinase | ATP + NAD+ => ADP + H+ + NADP+ | cytosol | 2.7.1.23 | WP_078845263.1 | -
NAD nucleosidase | H2O + NAD+ => ADPribose + H+ + Nicotinamide | cytosol | 3.5.1.- | - | -
Nicotinamidase | H2O + Nicotinamide => Nicotinate + Ammonium | cytosol | 3.5.1.19 | WP_040249172.1 or WP_040255721.1 | -
NAD synthase (nh3) | ATP + Deamino-NAD+ + Ammonium => AMP + H+ + NAD+ + Diphosphate | cytosol | 6.3.1.5 | WP_040254172.1 | -
Ribosylnicotinamide kinase | ATP + N Ribosylnicotinamide C11H15N2O5 => ADP + H+ + NMN | cytosol | 2.7.1.22 | WP_040246351.1 or WP_040254811.1 | -
(L-seryl)adenylate synthase | ATP + H+ + L-Serine <=> Diphosphate + L-seryl-AMP | cytosol | - | WP_078844650.1 | -
Pyridoxine 5'-phosphate oxidase | O2 + Pyridoxine 5'-phosphate => Hydrogen peroxide + Pyridoxal 5'-phosphate | cytosol | 1.4.3.5 | WP_040246018.1 or WP_078845080.1 or WP_078845086.1 | -
Pyridoxine 5-phosphate phosphatase | H2O + Pyridoxine 5'-phosphate => Phosphate + Pyridoxine | cytosol | 3.1.3.74 | WP_040249071.1 or WP_078845445.1 | -
Pyridoxine kinase | ATP + Pyridoxine => ADP + H+ + Pyridoxine 5'-phosphate | cytosol | 2.7.1.35 | - | -